Starch and sucrose metabolism in an organism that the file does not name
Subsystem of halo_keggmodel_30 (Halo-GEM), a genome-scale metabolic model of an organism that the file does not name. It holds 19 reactions and 14 genes.

1. sucrose glucohydrolase, EC 3.2.1.10, 3.2.1.20, 3.2.1.26, 3.2.1.48
   H2O + Sucrose ⇌ D-Glucose + D-Fructose  (system)
   Genes: g3404 or g3411
   Note: Included by getKEGGModelFromOrganism (using HMMs)

2. ATP:D-glucose 6-phosphotransferase, EC 2.7.1.1, 2.7.1.2
   ATP + D-Glucose ⇌ ADP + D-Glucose 6-phosphate  (system)
   Genes: g3433
   Note: Included by getKEGGModelFromOrganism (using HMMs)

3. alpha-D-glucose 1,6-phosphomutase, EC 5.4.2.2, 5.4.2.5
   D-Glucose 1-phosphate ⇌ D-Glucose 6-phosphate  (system)
   Genes: g0542 or g2440
   Note: Included by getKEGGModelFromOrganism (using HMMs)

4. beta-D-glucose 1,6-phosphomutase, EC 5.4.2.6
   beta-D-Glucose 1-phosphate ⇌ D-Glucose 6-phosphate  (system)
   Genes: g3390
   Note: Included by getKEGGModelFromOrganism (using HMMs)

5. cellobiose:phosphate alpha-D-glucosyltransferase, EC 2.4.1.20
   Orthophosphate + Cellobiose ⇌ D-Glucose + D-Glucose 1-phosphate  (system)
   Genes: g0894
   Note: Included by getKEGGModelFromOrganism (using HMMs)

6. UDP-glucose glucophosphohydrolase, EC 3.6.1.8, 3.6.1.9, 3.6.1.45
   H2O + UDP-glucose ⇌ D-Glucose 1-phosphate + UMP  (system)
   Genes: g0271
   Note: Included by getKEGGModelFromOrganism (using HMMs)

7. UTP:alpha-D-glucose-1-phosphate uridylyltransferase, EC 2.7.7.9, 2.7.7.64
   UTP + D-Glucose 1-phosphate ⇌ Diphosphate + UDP-glucose  (system)
   Genes: g0541
   Note: Included by getKEGGModelFromOrganism (using HMMs)

8. sucrose:phosphate alpha-D-glucosyltransferase, EC 2.4.1.7
   Orthophosphate + Sucrose ⇌ D-Fructose + D-Glucose 1-phosphate  (system)
   Genes: g0635
   Note: Included by getKEGGModelFromOrganism (using HMMs)

9. ATP:D-fructose 6-phosphotransferase, EC 2.7.1.1, 2.7.1.4
   ATP + D-Fructose → ADP + D-Fructose 6-phosphate  (system)
   Genes: g3431
   Note: Included by getKEGGModelFromOrganism (using HMMs)

10. CTP:alpha-D-glucose-1-phosphate cytidylyltransferase, EC 2.7.7.33
   CTP + D-Glucose 1-phosphate ⇌ Diphosphate + CDP-glucose  (system)
   Genes: g1352
   Note: Included by getKEGGModelFromOrganism (using HMMs)

11. protein-Npi-phospho-L-histidine:sugar phosphotransferase, EC 2.7.1.211
   Sucrose + Protein N(pi)-phospho-L-histidine → Protein histidine + Sucrose 6-phosphate  (system)
   Genes: g3044
   Note: Included by getKEGGModelFromOrganism (using HMMs)

12. Isomaltose 6-alpha-D-glucanohydrolase, EC 3.2.1.10
   H2O + Isomaltose → D-Glucose + alpha-D-Glucose  (system)
   Genes: g3404 or g3411
   Note: Included by getKEGGModelFromOrganism (using HMMs)

13. 1,4-alpha-D-Glucan maltohydrolase, EC 3.2.1.1, 3.2.1.2, 3.2.1.133
   Starch ⇌ Maltose + Dextrin  (system)
   Genes: g3404 or g3411
   Note: Included by getKEGGModelFromOrganism (using HMMs)

14. Maltose alpha-D-glucosylmutase, EC 5.4.99.16
   Maltose ⇌ alpha,alpha-Trehalose  (system)
   Genes: g3404 or g3411
   Note: Included by getKEGGModelFromOrganism (using HMMs)

15. rxn11965, EC 2.7.1.201
   alpha,alpha-Trehalose + Protein N(pi)-phospho-L-histidine → Protein histidine + alpha,alpha'-Trehalose 6-phosphate  (system)
   Genes: g3044
   Note: Included by getKEGGModelFromOrganism (using HMMs)

16. alpha,alpha-Trehalose-6-phosphate phosphoglucohydrolase, EC 3.2.1.93, 3.2.1.122
   H2O + alpha,alpha'-Trehalose 6-phosphate → D-Glucose + D-Glucose 6-phosphate  (system)
   Genes: g3404 or g3411
   Note: Included by getKEGGModelFromOrganism (using HMMs)

17. protein-N(pi)-phosphohistidine:maltose 6'-phosphotransferase, EC 2.7.1.208
   Maltose + Protein N(pi)-phospho-L-histidine → Protein histidine + Maltose 6'-phosphate  (system)
   Genes: g3044
   Note: Included by getKEGGModelFromOrganism (using HMMs)

18. maltodextrin maltohydrolase, EC 3.2.1.1, 3.2.1.2, 3.2.1.133
   H2O + Maltodextrin ⇌ Maltose  (system)
   Genes: g3404 or g3411
   Note: Included by getKEGGModelFromOrganism (using HMMs)

19. R11311, EC 3.2.1.65
   Levan → Levanbiose  (system)
   Genes: g3430
   Note: Included by getKEGGModelFromOrganism (using HMMs)